Tyrosine metabolism in Saccharomyces cerevisiae S288C
Subsystem of The Consensus Genome-Scale Metabolic Model of Yeast (hongzhonglu/digital_cell_course), a genome-scale metabolic model of Saccharomyces cerevisiae S288C. It holds 8 reactions and 5 genes.

- H+ + indol-3-ylacetaldehyde + NADH → NAD + tryptophol in the cytoplasm. aldehyde dehydrogenase (tryptophol, NAD) (EC 1.1.1.-, 1.1.1.1, 1.1.1.284), encoded by ADH5 or SFA1 or ADH1. PMID 12702265.
- 3-(4-hydroxyphenyl)pyruvate + L-glutamate ⇌ 2-oxoglutarate + L-tyrosine in the cytoplasm. tyrosine transaminase (EC 2.6.1.39, 2.6.1.57), encoded by ARO8. PMID 9491082, 9491083.
- 3-(4-hydroxyphenyl)pyruvate + L-glutamate → 2-oxoglutarate + L-tyrosine in the peroxisome. tyrosine transaminase (EC 2.6.1.1), encoded by AAT2.
- H2O + O(4)-phospho-L-tyrosine → L-tyrosine + phosphate in the cytoplasm. acid phosphatase / phosphotransferase, no gene assigned. added after the Biolog update (PR #149); rhea:30863;O(4)-phospho-L-tyrosine_P Source
- 3-(4-hydroxyphenyl)pyruvate + oxygen → CO2 + homogentisate in the cytoplasm. 4-Hydroxyphenylpyruvate:oxygen oxidoreductase (hydroxylating,decarboxylating) (EC 1.13.11.27), no gene assigned. added after the Biolog update (PR #149); rhea:16189;L-tyrosine_N Source
- oxygen + homogentisate → H+ + 4-maleylacetoacetate in the cytoplasm. Homogentisate:oxygen 1,2-oxidoreductase (decyclizing) (EC 1.13.11.5), no gene assigned. added after the Biolog update (PR #149); rhea:15449;L-tyrosine_N Source
- 4-maleylacetoacetate → 4-fumarylacetoacetate in the cytoplasm. 4-Maleylacetoacetate cis-trans-isomerase (EC 5.2.1.2), no gene assigned. added after the Biolog update (PR #149); rhea:14817;L-tyrosine_N Source
- H2O + 4-fumarylacetoacetate → fumarate + H+ + acetoacetate in the cytoplasm. 4-fumarylacetoacetate fumarylhydrolase (EC 3.7.1.2), no gene assigned. added after the Biolog update (PR #149); rhea:10244;L-tyrosine_N Source